Glycerophospholipid metabolism in Helicobacter pylori oki673
Subsystem of 1382925.3 (emmamglass/reconstructor), a genome-scale metabolic model of Helicobacter pylori oki673. It holds 17 reactions and 10 genes.
The model file names no subsystems; reactions are grouped by the subsystem or pathway that their identifiers have in BiGG, VMH, KEGG or MetaCyc, so a group may be only a fragment of its pathway.
Identifiers like hpyg:HPOKI673_02695 are KEGG genes, often of other species, which seem to stand in for this genome's matching genes.

1. Phosphatidylcholine 2-acylhydrolase, EC 3.1.1.4
   Lecithin + H2O <-> 2-Lysolecithin + Fatty acid + H+  (cytosol)
   Genes: hpyg:HPOKI673_02695

2. Phosphatidylcholine 1-acylhydrolase, EC 3.1.1.32
   H2O + Lecithin <-> 3-Lysolecithin + H+ + Fatty acid  (cytosol)
   Genes: hpyg:HPOKI673_02695

3. Phosphatidylserine 1-acylhydrolase, EC 3.1.1.32
   ps_BS + H2O <-> 2-Acyl-sn-glycero-3-phosphoserine + Carboxylic acid + H+  (cytosol)
   Genes: hpyg:HPOKI673_02695

4. Phosphatidylethanolamine 2-acylhydrolase, EC 3.1.1.4
   Phosphatidylethanolamine + H2O <-> L-2-Lysophosphatidylethanolamine + Carboxylic acid + H+  (cytosol)
   Genes: hpyg:HPOKI673_02695

5. Phosphatidylethanolamine 1-acylhydrolase, EC 3.1.1.32
   H2O + Phosphatidylethanolamine <-> L-1-Lysophosphatidylethanolamine + Carboxylic acid + H+  (cytosol)
   Genes: hpyg:HPOKI673_02695

6. Phsophatidyl-L-serine carboxy-lyase, EC 4.1.1.65
   H+ + ps_BS <-> CO2 + Phosphatidylethanolamine  (cytosol)
   Genes: hpyg:HPOKI673_06855 or lbj:LBJ_1632

7. Phosphatidylethanolamine phosphatidohydrolase, EC 3.1.4.4
   H2O + Phosphatidylethanolamine <-> H+ + Aminoethanol + 1,2-diacyl-sn-glycerol 3-phosphate  (cytosol)
   Genes: hmr:Hipma_0927

8. ATP:ethanolamine O-phosphotransferase, EC 2.7.1.82
   ATP + Aminoethanol <-> ADP + H+ + Phosphoethanolamine  (cytosol)

9. CDPdiacylglycerol phosphatidylhydrolase, EC 3.6.1.26
   H2O + CDP-diacylglycerol <-> 1,2-diacyl-sn-glycerol 3-phosphate + CMP + 2 H+  (cytosol)
   Genes: hpyg:HPOKI673_04420

10. CTP:phosphatidate cytidyltransferase, EC 2.7.7.41
   CTP + 1,2-diacyl-sn-glycerol 3-phosphate <-> PPi + CDP-diacylglycerol  (cytosol)
   Genes: hpyg:HPOKI673_01165

11. CDPdiacylglycerol:sn-glycerol-3-phosphate 3-phosphatidyltransferase, EC 2.7.8.5
   Glycerol-3-phosphate + CDP-diacylglycerol <-> CMP + H+ + Phosphatidylglycerophosphate  (cytosol)
   Genes: hpye:HPOKI154_02265

12. Phosphatidylglycerophosphate phosphohydrolase, EC 3.1.3.27
   Phosphatidylglycerophosphate + H2O <-> Phosphate + Phosphatidylglycerol  (cytosol)
   Genes: hpyg:HPOKI673_03720

13. cardiolipin synthase, EC 2.7.8.-
   2 Phosphatidylglycerol <-> Glycerol + Cardiolipin  (cytosol)
   Genes: acit:HPK19_19135

14. Phosphatidylcholine phosphatidohydrolase, EC 3.1.4.4
   H2O + Lecithin <-> Choline + H+ + 1,2-diacyl-sn-glycerol 3-phosphate  (cytosol)
   Genes: hmr:Hipma_0927

15. Glycerophosphodiester phosphodiesterase (Glycerophosphoethanolamine), EC 3.1.4.2, 3.1.4.46
   Glycerophosphoethanolamine + H2O -> H+ + Glycerol-3-phosphate + Aminoethanol  (cytosol)

16. 1.1.1.8-RXN, EC 1.1.1.94
   Glycerol-3-phosphate + NAD <-> NADH + H+ + Glycerone-phosphate  (cytosol)
   Genes: hpye:HPOKI154_04900

17. Glycerol-3-Phosphate Dehydrogenase (Nad(P)+)-(Nadp), EC 1.1.1.94
   NADP + Glycerol-3-phosphate <-> NADPH + H+ + Glycerone-phosphate  (cytosol)
   Genes: hpye:HPOKI154_04900